One subsystem of AGORA2 Escherichia coli KTE221, a genome-scale metabolic model of Escherichia coli KTE221, version 2.01: 17 reactions and 34 genes.

1. 2-Hydroxybutyrate:NAD+ Oxidoreductase, EC 1.1.1.27
   2-Hydroxybutyrate + NAD+ ⇌ 2-Oxobutanoate + H+ + NADH  (cytosol)
   Genes: A17G_RS20315
   Rhea 36374; KEGG R01000; MetaNetX MNXR94796

2. 2-Oxobutanoate formate lyase, EC 2.3.1.54
   2-Oxobutanoate + CoA → Formate + Propanoyl-CoA  (cytosol)
   Genes: (A17G_RS26425 or A17G_RS13175 or A17G_RS12765 or A17G_RS18500 or A17G_RS00740) or A17G_RS00740
   MetaNetX MNXR3938

3. 2-Methylcitrate Synthase, EC 2.3.3.5
   H2O + Oxaloacetate + Propanoyl-CoA → 2-methylcitrate(3-) + CoA + H+  (cytosol)
   Genes: (A17G_RS15665 or WP_001285909.1) or A17G_RS18185
   Rhea 23783; KEGG R00931; MetaNetX MNXR101417

4. 2-methylcitrate dehydratase, EC 4.2.1.79
   2-methylcitrate(3-) → (Z)-but-2-ene-1,2,3-tricarboxylate + H2O  (cytosol)
   Genes: A17G_RS15660 or WP_001275861.1
   MetaNetX MNXR33677

5. 2-methylisocitrate dehydratase, EC 4.2.1.99
   (Z)-but-2-ene-1,2,3-tricarboxylate + H2O → (2S,3R)-3-hydroxybutane-1,2,3-tricarboxylate  (cytosol)

6. methylisocitrate lyase, EC 4.1.3.30
   (2S,3R)-3-hydroxybutane-1,2,3-tricarboxylate ⇌ Pyruvate + Succinate  (cytosol)
   Genes: A17G_RS15670 or WP_000052202.1
   MetaNetX MNXR3442

7. Malonyl CoA pyruvate carboxytransferase
   Malonyl-CoA + Pyruvate ⇌ Acetyl-CoA + Oxaloacetate  (cytosol)
   Genes: A17G_RS16945
   MetaNetX MNXR14578

8. S 2 Methyl 3 oxopropanoyl CoA pyruvate carboxyltransferase
   (S)-methylmalonyl-CoA(5-) + Pyruvate ⇌ Oxaloacetate + Propanoyl-CoA  (cytosol)
   Genes: A17G_RS16945
   MetaNetX MNXR84576

9. Propanoyl-CoA:acetyl-CoA C-acyltransferase
   choloyl-CoA(4-) + Propanoyl-CoA ⇌ 3alpha,7alpha,12alpha-trihydroxy-24-oxo-5beta-cholestan-26-oyl-CoA(4-) + CoA  (cytosol)
   Genes: WP_001361018.1 or A17G_RS15620

10. Phosphate acetyltransferase, EC 2.3.1.8
   phosphate + Propanoyl-CoA → CoA + Propanoyl phosphate  (cytosol)
   Genes: WP_000086722.1 or A17G_RS05030 or WP_000582978.1
   MetaNetX MNXR4501

11. Propionate kinase, EC 2.7.2.1
   ADP + Propanoyl phosphate ⇌ ATP + Propionate  (cytosol)
   Genes: (A17G_RS00735 or WP_000095707.1 or A17G_RS05035) or A17G_RS00735 or A17G_RS00735
   MetaNetX MNXR4375

12. Acetate Coenzyme A Ligase (ADP-Forming), EC 6.2.1.13
   ATP + CoA + Propionate → ADP + phosphate + Propanoyl-CoA  (cytosol)
   Genes: A17G_RS15655 and (A17G_RS17850 or WP_000078239.1)
   MetaNetX MNXR95221

13. Acetyl Coenzyme A Synthase (Propionate), EC 6.2.1.17
   ATP + CoA + Propionate → AMP + Propanoyl-CoA + Diphosphate  (cytosol)
   Genes: A17G_RS15655
   MetaNetX MNXR95222

14. 3-Hydroxypropionate Dehydrogenase, EC 1.1.1.59
   3-hydroxypropionate + NAD+ ⇌ H+ + 3-oxopropanoate + NADH  (cytosol)
   Genes: A17G_RS09030
   MetaNetX MNXR161

15. 3-Oxopropanoate:NADP+ oxidoreductase (decarboxylating, CoA-acetylating)
   CoA + 3-oxopropanoate + NADP+ ⇌ H+ + Malonyl-CoA + NADPH  (cytosol)
   Genes: WP_001289162.1 or A17G_RS21145 or WP_000799956.1
   MetaNetX MNXR8994

16. Acetoacetyl Coenzyme A:Acetate Coa-Transferase, EC 6.2.1.16
   Acetoacetate + ATP + CoA → Acetoacetyl-CoA + AMP + Diphosphate  (cytosol)
   Genes: (WP_001295492.1 or A17G_RS01435 or A17G_RS07630) and unknown gene
   Rhea 16120; KEGG R01357; MetaNetX MNXR95136

17. Methylmalonyl-CoA mutase, EC 5.4.99.2
   Succinyl-CoA ⇌ (R)-methylmalonyl-CoA(5-)  (cytosol)
   Genes: WP_001774603.1 or A17G_RS02110
   MetaNetX MNXR3604

Subsystem: Propanoate metabolism